Purine catabolism in Pseudomonas stutzeri SDM LAC
Subsystem of AGORA2 Pseudomonas stutzeri SDM LAC, a genome-scale metabolic model of Pseudomonas stutzeri SDM LAC, version 2.01. It holds 8 reactions and 12 genes.
Reactions are grouped by the subsystem they have in other AGORA2 strains.

1. 5aizc decarboxylase (5AIZCDC), EC 4.1.1.21
   5-amino-1-(5-phospho-D-ribosyl)imidazole-4-carboxylate + H+ -> 5-amino-1-(5-phospho-D-ribosyl)imidazole + CO2  (cytoplasm)
   Genes: (PSTU_RS0110055 and PSTU_RS0110050) or PSTU_RS0110055 or PSTU_RS0110050

2. Adenosine Deaminase (ADA), EC 3.5.4.4
   Adenosine + H2O + H+ -> Inosine + Ammonium  (cytoplasm)
   Genes: PSTU_RS0106180

3. adenosine hydrolase (ADNUC), EC 3.2.2.8
   Adenosine + H2O -> Adenine + D-ribose  (cytoplasm)

4. Allantoate amidinohydrolase (ALLTAH), EC 3.5.3.4
   allantoate + H2O <-> (-)-Ureidoglycolate + Urea  (cytoplasm)
   Genes: PSTU_RS0109320

5. Guanine Deaminase (GUAD), EC 3.5.4.3
   Guanine + H2O + H+ -> Ammonium + Xanthine  (cytoplasm)
   Genes: PSTU_RS0111535 or PSTU_RS0109370

6. xanthine phosphoribosyltransferase (XPPT), EC 2.4.2.22, 2.4.2.8
   5-Phospho-alpha-D-ribose 1-diphosphate + Xanthine -> Diphosphate + Xanthosine 5-phosphate  (cytoplasm)
   Genes: PSTU_RS0114675 or PSTU_RS0111780

7. Xanthine:NAD+ Oxidoreductase (r0502), EC 1.17.1.4
   H2O + NAD+ + Xanthine -> H+ + NADH + Urate  (cytoplasm)
   Genes: PSTU_RS0103625 or (PSTU_RS0109380 and PSTU_RS0109385 and PSTU_RS0109385)

8. 5-Nucleotidase (IMP) (NTD11), EC 3.1.3.5, 3.1.3.99
   H2O + IMP -> Inosine + phosphate  (cytoplasm)
   Genes: PSTU_RS0112920

Genes: PSTU_RS0110055, PSTU_RS0110050, PSTU_RS0106180, PSTU_RS0109320, PSTU_RS0111535, PSTU_RS0109370, PSTU_RS0112920, PSTU_RS0114675, PSTU_RS0111780, PSTU_RS0103625, PSTU_RS0109380, PSTU_RS0109385